# Non-homologous end-joining - Burkholderia cepacia ATCC 25416
KEGG pathway bcep03450
Organism: Burkholderia cepacia ATCC 25416 (Prokaryotes > Bacteria > Betaproteobacteria > Burkholderia)
Projected from a reference pathway through KEGG orthologs, so not all of it need apply to this organism.
Class: Genetic Information Processing > Replication and repair

## Genes
* APZ15_36525: DNA-binding protein [K10979]
* APZ15_36520: DNA ligase [K01971; EC 6.5.1.1]
